AGORA2 Salmonella enterica subsp enterica serovar Enteritidis str SE10: Folate metabolism
Organism: Salmonella enterica subsp enterica serovar Enteritidis str SE10
28 reactions and 31 genes.

1. 4-amino-4-deoxychorismate synthase, EC 2.6.1.85
   chorismate + L-glutamine => 4-amino-4-deoxychorismate + L-glutamate  (cytosol)
   Genes: 696865.3.3248_22.peg or 696865.3.4231_21.peg

2. 4-aminobenzoate synthase, EC 4.1.3.38
   4-amino-4-deoxychorismate => 4-Aminobenzoate + H+ + Pyruvate  (cytosol)
   Genes: 696865.3.2635.peg

3. dihydropteroate synthase, EC 2.5.1.15
   2-Amino-4-hydroxy-6-hydroxymethyl-7,8-dihydropteridine + 4-Aminobenzoate => Dihydropteroate + H2O  (cytosol)
   Genes: (WP_000764713.1 or SEE10_RS30705) or WP_000445198.1

4. dihydrofolate synthase, EC 6.3.2.12
   ATP + Dihydropteroate + L-glutamate => ADP + 7,8-Dihydrofolate + H+ + phosphate  (cytosol)
   Genes: 696865.3.2111_11_19.peg

5. dihydrofolate reductase, EC 1.5.1.3
   7,8-Dihydrofolate + NADP+ <=> Folate + NADPH  (cytosol)
   Genes: WP_000624379.1 or SEE10_RS29830

6. Dihydrofolate Reductase, EC 1.5.1.3
   7,8-Dihydrofolate + H+ + NADPH <=> NADP+ + 5,6,7,8-Tetrahydrofolate  (cytosol)
   Genes: 696865.3.1070_12.peg

7. 5-Formyltetrahydrofolate:L-glutamate N-formiminotransferase
   5-formyltetrahydrofolate(2-) + L-glutamate <=> H+ + N-Formyl-L-glutamate + 5,6,7,8-Tetrahydrofolate  (cytosol)
   Genes: SEE10_RS42505 or WP_001285173.1

8. TetrahydrofolateL-glutamate gamma-ligase (ADP-forming), EC 6.3.2.17
   ATP + L-glutamate + 5,6,7,8-Tetrahydrofolate => ADP + H+ + phosphate + Tetrahydrofolyl-[Glu](2)  (cytosol)
   Genes: 696865.3.2111_11_19.peg

9. Glutamate formiminotransferase (EC 2.1.2.5) @ Glutamate formyltransferase
   5-Formiminotetrahydrofolate + L-glutamate <=> N-Formimidoyl-L-glutamate + H+ + 5,6,7,8-Tetrahydrofolate  (cytosol)
   Genes: WP_001285173.1 or SEE10_RS42505

10. Glycine Cleavage System, EC 2.1.2.10
   Glycine + NAD+ + 5,6,7,8-Tetrahydrofolate => CO2 + 5,10-Methylenetetrahydrofolate + NADH + Ammonium  (cytosol)
   Genes: WP_001266937.1 or WP_000972965.1 or (WP_001028590.1 or SEE10_RS36345)

11. methylenetetrahydrofolate reductase NADPH2, EC 1.5.1.20
   5-Methyltetrahydrofolate + NADP+ <=> 2 H+ + 5,10-Methylenetetrahydrofolate + NADPH  (cytosol)
   Genes: SEE10_RS32390 or WP_000007505.1

12. Methylenetetrahydrofolate Dehydrogenase (NADP), EC 1.5.1.5
   5,10-Methylenetetrahydrofolate + NADP+ <=> 5,10-Methenyltetrahydrofolate + NADPH  (cytosol)
   Genes: SEE10_RS39105 and SEE10_RS39105

13. aminomethyltransferase
   5-formyltetrahydrofolate(2-) + H+ <=> H2O + 5,10-Methenyltetrahydrofolate  (cytosol)
   Genes: WP_001028590.1 or SEE10_RS36345

14. Methenyltetrahydrofolate Cyclohydrolase, EC 3.5.4.9
   H2O + 5,10-Methenyltetrahydrofolate <=> 10-Formyltetrahydrofolate + H+  (cytosol)
   Genes: SEE10_RS39105 and SEE10_RS39105

15. Folylpolyglutamate Synthetase (10Fthf), EC 6.3.2.17
   10-Formyltetrahydrofolate + ATP + 4 L-glutamate => 10-formyltetrahydrofolate-[Glu](5) + ADP + 3 H2O + H+ + phosphate  (cytosol)
   Genes: SEE10_RS34605 and SEE10_RS34605

16. formyltetrahydrofolate deformylase, EC 3.5.1.10
   10-Formyltetrahydrofolate + H2O => Formate + H+ + 5,6,7,8-Tetrahydrofolate  (cytosol)
   Genes: SEE10_RS37605 or WP_001191156.1

17. rxn03005
   N2-Formyl-N1-(5-phospho-D-ribosyl)glycinamide + 2 H+ + 5,6,7,8-Tetrahydrofolate <=> N1-(5-Phospho-D-ribosyl)glycinamide + H2O + 5,10-Methenyltetrahydrofolate  (cytosol)
   Genes: SEE10_RS36345 or WP_001028590.1

18. dihydropteroate synthase, EC 2.5.1.15
   2-Amino-4-hydroxy-6-hydroxymethyl-7,8-dihydropteridine diphosphate + 4-Aminobenzoate => Dihydropteroate + Diphosphate  (cytosol)
   Genes: 696865.3.1258.peg

19. Meso-diaminopimelate D-dehydrogenase, EC 1.4.1.16
   meso-2,6-Diaminoheptanedioate + H2O + NADP+ <=> H+ + L-2-Amino-6-oxopimelate + NADPH + Ammonium  (cytosol)
   Genes: 696865.3.109.peg or 696865.3.2106.peg

20. Dihydroneopterin triphosphate pyrophosphatase, EC 3.6.1.-
   7,8-dihydroneopterin 3-triphosphate(4-) + H2O => Dihydroneopterin monophosphate + H+ + Diphosphate  (cytosol)

21. Dihydroneopterin monophosphate dephosphorylase, EC 3.6.1.-
   Dihydroneopterin monophosphate + H2O => Dihydroneopterin + phosphate  (cytosol)

22. dihydroneopterin aldolase, EC 4.1.2.25
   Dihydroneopterin => 2-Amino-4-hydroxy-6-hydroxymethyl-7,8-dihydropteridine + glycolaldehyde  (cytosol)
   Genes: 696865.3.1395_7.peg

23. 2-amino-4-hydroxy-6-hydroxymethyldihydropteridine diphosphokinase, EC 2.7.6.3
   2-Amino-4-hydroxy-6-hydroxymethyl-7,8-dihydropteridine + ATP => 2-Amino-4-hydroxy-6-hydroxymethyl-7,8-dihydropteridine diphosphate + AMP + H+  (cytosol)
   Genes: 696865.3.4585.peg

24. 5-Formethyltetrahydrofolate Cyclo-Ligase, EC 6.3.3.2
   5-formyltetrahydrofolate(2-) + ATP => ADP + 5,10-Methenyltetrahydrofolate + phosphate  (cytosol)
   Genes: (WP_001574944.1 or SEE10_RS26100) or WP_001263753.1

25. GTP 7, 8-8, 9-Dihydrolase, EC 3.5.4.16
   GTP + H2O => Formamidopyrimidine nucleoside triphosphate  (cytosol)
   Genes: SEE10_RS36840

26. Formamidopyrimidine Nucleoside Triphosphate 7, 8-8, 9-Dihydrolase, EC 3.5.4.16
   Formamidopyrimidine nucleoside triphosphate + H2O => 2,5-Diaminopyrimidine nucleoside triphosphate + Formate + H+  (cytosol)
   Genes: SEE10_RS36840

27. GTP 7, 8-8, 9-Dihydrolase, EC 3.5.4.16
   2,5-Diaminopyrimidine nucleoside triphosphate => 2,5-Diamino-6-(5-triphosphoryl-3,4-trihydroxy-2-oxopentyl)- amino-4-oxopyrimidine  (cytosol)
   Genes: SEE10_RS36840

28. 2-Amino-4-Hydroxy-6- (Erythro-1, 2, 3-Trihydroxypropyl) Dihydropteridine Triphosphate 7, 8-8, 9-Dihydrolase, EC 3.5.4.16
   7,8-dihydroneopterin 3-triphosphate(4-) + H2O => 2,5-Diamino-6-(5-triphosphoryl-3,4-trihydroxy-2-oxopentyl)- amino-4-oxopyrimidine  (cytosol)
   Genes: SEE10_RS36840